One subsystem of lane122s000600_bin.4.o (franciscozorrilla/soil_auxo), a genome-scale metabolic model of an organism or community that the file does not name: 3 reactions and 1 gene.
The model file names no subsystems; reactions are grouped by the subsystem or pathway that their identifiers have in BiGG, VMH, KEGG or MetaCyc, so a group may be only a fragment of its pathway.

1. Adenylate kinase (Inorganic triphosphate), EC 2.7.4.3
   AMP + Inorganic triphosphate ⇌ ADP + Diphosphate  (cytosol)
   Genes: k141_107336_flag_1_multi_4_0000_len_13306_10

2. Deoxyadenosine kinase
   ATP + Deoxyadenosine → ADP + DAMP + H+  (cytosol)

3. Deoxyuridine phosphorylase
   Deoxyuridine + Phosphate ⇌ 2-Deoxy-D-ribose 1-phosphate + Uracil  (cytosol)

Subsystem: Nucleotide Metabolism